Pathway: Metabolic pathways - Geobacillus sp. Y4.1MC1 (part 1 of 8)
KEGG pathway gmc01100
Organism: Geobacillus sp. Y4.1MC1 (Prokaryotes > Bacteria > Bacilli > Geobacillus)
Projected from a reference pathway through KEGG orthologs, so not all of it need apply to this organism.
Only part of this genome's gene assignments is listed here.
Class: Pathway map

## Fatty acid biosynthesis, elongation (module M00083, complete in this genome)
Step 1: Acetyl-[acyl-carrier protein] + Malonyl-[acyl-carrier protein] <=> Acetoacetyl-[acp]. Acetyl-[acyl-carrier protein] + Malonyl-[acyl-carrier protein] <=> Acetoacetyl-[acp] + CO2 + Acyl-carrier protein (R04355, EC 2.3.1.179). Catalysed by 3-oxoacyl-[acyl-carrier-protein] synthase II: GY4MC1_3044.
Step 2: Acetoacetyl-[acp] <=> (3R)-3-Hydroxybutanoyl-[acyl-carrier protein]. (3R)-3-Hydroxybutanoyl-[acyl-carrier protein] + NADP+ <=> Acetoacetyl-[acp] + NADPH + H+ (R04533, EC 1.1.1.100). Catalysed by 3-oxoacyl-[acyl-carrier protein] reductase: GY4MC1_0816, GY4MC1_1790, GY4MC1_2617, GY4MC1_2719, GY4MC1_2872.
Step 3: (3R)-3-Hydroxybutanoyl-[acyl-carrier protein] <=> But-2-enoyl-[acyl-carrier protein]. (3R)-3-Hydroxybutanoyl-[acyl-carrier protein] <=> But-2-enoyl-[acyl-carrier protein] + H2O (R04428, EC 4.2.1.59). Catalysed by 3-hydroxyacyl-[acyl-carrier-protein] dehydratase: GY4MC1_3667.
Step 4: But-2-enoyl-[acyl-carrier protein] <=> Butyryl-[acp]. Butyryl-[acp] + NAD+ <=> But-2-enoyl-[acyl-carrier protein] + NADH + H+ (R04429, EC 1.3.1.9). Catalysed by enoyl-[acyl-carrier protein] reductase I: GY4MC1_3015; enoyl-[acyl-carrier protein] reductase II: GY4MC1_1497. Alternatively: Butyryl-[acp] + NADP+ <=> But-2-enoyl-[acyl-carrier protein] + NADPH + H+ (R04430, EC 1.3.1.10, 1.3.1.104). Catalysed by enoyl-[acyl-carrier protein] reductase I: GY4MC1_3015; enoyl-[acyl-carrier protein] reductase III: GY4MC1_3310.
Step 5: Butyryl-[acp] + Malonyl-[acyl-carrier protein] <=> 3-Oxohexanoyl-[acp]. Butyryl-[acp] + Malonyl-[acyl-carrier protein] <=> 3-Oxohexanoyl-[acp] + CO2 + Acyl-carrier protein (R04952, EC 2.3.1.179). Catalysed by 3-oxoacyl-[acyl-carrier-protein] synthase II: GY4MC1_3044.
Step 6: 3-Oxohexanoyl-[acp] <=> (3R)-3-Hydroxyhexanoyl-[acyl-carrier protein]. (3R)-3-Hydroxyhexanoyl-[acyl-carrier protein] + NADP+ <=> 3-Oxohexanoyl-[acp] + NADPH + H+ (R04953, EC 1.1.1.100). Catalysed by 3-oxoacyl-[acyl-carrier protein] reductase: GY4MC1_0816, GY4MC1_1790, GY4MC1_2617, GY4MC1_2719, GY4MC1_2872.
Step 7: (3R)-3-Hydroxyhexanoyl-[acyl-carrier protein] <=> trans-Hex-2-enoyl-[acp]. (3R)-3-Hydroxyhexanoyl-[acyl-carrier protein] <=> trans-Hex-2-enoyl-[acp] + H2O (R04954, EC 4.2.1.59). Catalysed by 3-hydroxyacyl-[acyl-carrier-protein] dehydratase: GY4MC1_3667.
Step 8: trans-Hex-2-enoyl-[acp] <=> Hexanoyl-[acp]. Hexanoyl-[acp] + NAD+ <=> trans-Hex-2-enoyl-[acp] + NADH + H+ (R04955, EC 1.3.1.9). Catalysed by enoyl-[acyl-carrier protein] reductase I: GY4MC1_3015; enoyl-[acyl-carrier protein] reductase II: GY4MC1_1497. Alternatively: Hexanoyl-[acp] + NADP+ <=> trans-Hex-2-enoyl-[acp] + NADPH + H+ (R04956, EC 1.3.1.10, 1.3.1.104). Catalysed by enoyl-[acyl-carrier protein] reductase I: GY4MC1_3015; enoyl-[acyl-carrier protein] reductase III: GY4MC1_3310.
Step 9: Hexanoyl-[acp] + Malonyl-[acyl-carrier protein] <=> 3-Oxooctanoyl-[acp]. Hexanoyl-[acp] + Malonyl-[acyl-carrier protein] <=> 3-Oxooctanoyl-[acp] + CO2 + Acyl-carrier protein (R04957, EC 2.3.1.179). Catalysed by 3-oxoacyl-[acyl-carrier-protein] synthase II: GY4MC1_3044.
Step 10: 3-Oxooctanoyl-[acp] <=> (3R)-3-Hydroxyoctanoyl-[acyl-carrier protein]. (3R)-3-Hydroxyoctanoyl-[acyl-carrier protein] + NADP+ <=> 3-Oxooctanoyl-[acp] + NADPH + H+ (R04536, EC 1.1.1.100). Catalysed by 3-oxoacyl-[acyl-carrier protein] reductase: GY4MC1_0816, GY4MC1_1790, GY4MC1_2617, GY4MC1_2719, GY4MC1_2872.
Step 11: (3R)-3-Hydroxyoctanoyl-[acyl-carrier protein] <=> trans-Oct-2-enoyl-[acp]. (3R)-3-Hydroxyoctanoyl-[acyl-carrier protein] <=> trans-Oct-2-enoyl-[acp] + H2O (R04537, EC 4.2.1.59). Catalysed by 3-hydroxyacyl-[acyl-carrier-protein] dehydratase: GY4MC1_3667.
Step 12: trans-Oct-2-enoyl-[acp] <=> Octanoyl-[acp]. Octanoyl-[acp] + NAD+ <=> trans-Oct-2-enoyl-[acp] + NADH + H+ (R04958, EC 1.3.1.9). Catalysed by enoyl-[acyl-carrier protein] reductase I: GY4MC1_3015; enoyl-[acyl-carrier protein] reductase II: GY4MC1_1497. Alternatively: Octanoyl-[acp] + NADP+ <=> trans-Oct-2-enoyl-[acp] + NADPH + H+ (R04959, EC 1.3.1.10, 1.3.1.104). Catalysed by enoyl-[acyl-carrier protein] reductase I: GY4MC1_3015; enoyl-[acyl-carrier protein] reductase III: GY4MC1_3310.
Step 13: Octanoyl-[acp] + Malonyl-[acyl-carrier protein] <=> 3-Oxodecanoyl-[acp]. Octanoyl-[acp] + Malonyl-[acyl-carrier protein] <=> 3-Oxodecanoyl-[acp] + CO2 + Acyl-carrier protein (R04960, EC 2.3.1.179). Catalysed by 3-oxoacyl-[acyl-carrier-protein] synthase II: GY4MC1_3044.
Step 14: 3-Oxodecanoyl-[acp] <=> (3R)-3-Hydroxydecanoyl-[acyl-carrier protein]. (3R)-3-Hydroxydecanoyl-[acyl-carrier protein] + NADP+ <=> 3-Oxodecanoyl-[acp] + NADPH (R04534, EC 1.1.1.100). Catalysed by 3-oxoacyl-[acyl-carrier protein] reductase: GY4MC1_0816, GY4MC1_1790, GY4MC1_2617, GY4MC1_2719, GY4MC1_2872.
Step 15: (3R)-3-Hydroxydecanoyl-[acyl-carrier protein] <=> trans-Dec-2-enoyl-[acp]. (3R)-3-Hydroxydecanoyl-[acyl-carrier protein] <=> trans-Dec-2-enoyl-[acp] + H2O (R04535, EC 4.2.1.59). Catalysed by 3-hydroxyacyl-[acyl-carrier-protein] dehydratase: GY4MC1_3667.
Step 16: trans-Dec-2-enoyl-[acp] <=> Decanoyl-[acp]. Decanoyl-[acp] + NAD+ <=> trans-Dec-2-enoyl-[acp] + NADH + H+ (R04961, EC 1.3.1.9). Catalysed by enoyl-[acyl-carrier protein] reductase I: GY4MC1_3015; enoyl-[acyl-carrier protein] reductase II: GY4MC1_1497. Alternatively: Decanoyl-[acp] + NADP+ <=> trans-Dec-2-enoyl-[acp] + NADPH + H+ (R04962, EC 1.3.1.10, 1.3.1.104). Catalysed by enoyl-[acyl-carrier protein] reductase I: GY4MC1_3015; enoyl-[acyl-carrier protein] reductase III: GY4MC1_3310.
Step 17: Decanoyl-[acp] + Malonyl-[acyl-carrier protein] <=> 3-Oxododecanoyl-[acp]. Decanoyl-[acp] + Malonyl-[acyl-carrier protein] <=> 3-Oxododecanoyl-[acp] + CO2 + Acyl-carrier protein (R04963, EC 2.3.1.179). Catalysed by 3-oxoacyl-[acyl-carrier-protein] synthase II: GY4MC1_3044.
Step 18: 3-Oxododecanoyl-[acp] <=> (3R)-3-Hydroxydodecanoyl-[acyl-carrier protein]. (3R)-3-Hydroxydodecanoyl-[acyl-carrier protein] + NADP+ <=> 3-Oxododecanoyl-[acp] + NADPH + H+ (R04964, EC 1.1.1.100). Catalysed by 3-oxoacyl-[acyl-carrier protein] reductase: GY4MC1_0816, GY4MC1_1790, GY4MC1_2617, GY4MC1_2719, GY4MC1_2872.
Step 19: (3R)-3-Hydroxydodecanoyl-[acyl-carrier protein] <=> trans-Dodec-2-enoyl-[acp]. (3R)-3-Hydroxydodecanoyl-[acyl-carrier protein] <=> trans-Dodec-2-enoyl-[acp] + H2O (R04965, EC 4.2.1.59). Catalysed by 3-hydroxyacyl-[acyl-carrier-protein] dehydratase: GY4MC1_3667.
Step 20: trans-Dodec-2-enoyl-[acp] <=> Dodecanoyl-[acyl-carrier protein]. Dodecanoyl-[acyl-carrier protein] + NAD+ <=> trans-Dodec-2-enoyl-[acp] + NADH + H+ (R04724, EC 1.3.1.9). Catalysed by enoyl-[acyl-carrier protein] reductase I: GY4MC1_3015; enoyl-[acyl-carrier protein] reductase II: GY4MC1_1497. Alternatively: Dodecanoyl-[acyl-carrier protein] + NADP+ <=> trans-Dodec-2-enoyl-[acp] + NADPH + H+ (R04725, EC 1.3.1.10, 1.3.1.104). Catalysed by enoyl-[acyl-carrier protein] reductase I: GY4MC1_3015; enoyl-[acyl-carrier protein] reductase III: GY4MC1_3310.
Step 21: Dodecanoyl-[acyl-carrier protein] + Malonyl-[acyl-carrier protein] <=> 3-Oxotetradecanoyl-[acp]. Dodecanoyl-[acyl-carrier protein] + Malonyl-[acyl-carrier protein] <=> 3-Oxotetradecanoyl-[acp] + CO2 + Acyl-carrier protein (R04726, EC 2.3.1.179). Catalysed by 3-oxoacyl-[acyl-carrier-protein] synthase II: GY4MC1_3044.
Step 22: 3-Oxotetradecanoyl-[acp] <=> (3R)-3-Hydroxytetradecanoyl-[acyl-carrier protein]. (3R)-3-Hydroxytetradecanoyl-[acyl-carrier protein] + NADP+ <=> 3-Oxotetradecanoyl-[acp] + NADPH + H+ (R04566, EC 1.1.1.100). Catalysed by 3-oxoacyl-[acyl-carrier protein] reductase: GY4MC1_0816, GY4MC1_1790, GY4MC1_2617, GY4MC1_2719, GY4MC1_2872.
Step 23: (3R)-3-Hydroxytetradecanoyl-[acyl-carrier protein] <=> trans-Tetradec-2-enoyl-[acp]. (3R)-3-Hydroxytetradecanoyl-[acyl-carrier protein] <=> trans-Tetradec-2-enoyl-[acp] + H2O (R04568, EC 4.2.1.59). Catalysed by 3-hydroxyacyl-[acyl-carrier-protein] dehydratase: GY4MC1_3667.
Step 24: trans-Tetradec-2-enoyl-[acp] <=> Tetradecanoyl-[acp]. Tetradecanoyl-[acp] + NAD+ <=> trans-Tetradec-2-enoyl-[acp] + NADH + H+ (R04966, EC 1.3.1.9). Catalysed by enoyl-[acyl-carrier protein] reductase I: GY4MC1_3015; enoyl-[acyl-carrier protein] reductase II: GY4MC1_1497. Alternatively: Tetradecanoyl-[acp] + NADP+ <=> trans-Tetradec-2-enoyl-[acp] + NADPH + H+ (R04967, EC 1.3.1.10, 1.3.1.104). Catalysed by enoyl-[acyl-carrier protein] reductase I: GY4MC1_3015; enoyl-[acyl-carrier protein] reductase III: GY4MC1_3310.
Step 25: Tetradecanoyl-[acp] + Malonyl-[acyl-carrier protein] <=> 3-Oxohexadecanoyl-[acp]. Tetradecanoyl-[acp] + Malonyl-[acyl-carrier protein] <=> 3-Oxohexadecanoyl-[acp] + CO2 + Acyl-carrier protein (R04968, EC 2.3.1.179). Catalysed by 3-oxoacyl-[acyl-carrier-protein] synthase II: GY4MC1_3044.
Step 26: 3-Oxohexadecanoyl-[acp] <=> (3R)-3-Hydroxypalmitoyl-[acyl-carrier protein]. (3R)-3-Hydroxypalmitoyl-[acyl-carrier protein] + NADP+ <=> 3-Oxohexadecanoyl-[acp] + NADPH + H+ (R04543, EC 1.1.1.100). Catalysed by 3-oxoacyl-[acyl-carrier protein] reductase: GY4MC1_0816, GY4MC1_1790, GY4MC1_2617, GY4MC1_2719, GY4MC1_2872.
Step 27: (3R)-3-Hydroxypalmitoyl-[acyl-carrier protein] <=> trans-Hexadec-2-enoyl-[acp]. (3R)-3-Hydroxypalmitoyl-[acyl-carrier protein] <=> trans-Hexadec-2-enoyl-[acp] + H2O (R04544, EC 4.2.1.59). Catalysed by 3-hydroxyacyl-[acyl-carrier-protein] dehydratase: GY4MC1_3667.
Step 28: trans-Hexadec-2-enoyl-[acp] <=> Hexadecanoyl-[acp]. Hexadecanoyl-[acp] + NAD+ <=> trans-Hexadec-2-enoyl-[acp] + NADH + H+ (R04969, EC 1.3.1.9). Catalysed by enoyl-[acyl-carrier protein] reductase I: GY4MC1_3015; enoyl-[acyl-carrier protein] reductase II: GY4MC1_1497. Alternatively: Hexadecanoyl-[acp] + NADP+ <=> trans-Hexadec-2-enoyl-[acp] + NADPH + H+ (R04970, EC 1.3.1.10, 1.3.1.104). Catalysed by enoyl-[acyl-carrier protein] reductase I: GY4MC1_3015; enoyl-[acyl-carrier protein] reductase III: GY4MC1_3310.

## beta-Oxidation (module M00087, complete in this genome)
Step 1: Palmitoyl-CoA <=> trans-Hexadec-2-enoyl-CoA. Palmitoyl-CoA + FAD <=> trans-Hexadec-2-enoyl-CoA + FADH2 (R01279, EC 1.3.8.7). Catalysed by acyl-CoA dehydrogenase: GY4MC1_2557, GY4MC1_2869.
Step 2: trans-Hexadec-2-enoyl-CoA <=> (S)-3-Hydroxyhexadecanoyl-CoA. (S)-3-Hydroxyhexadecanoyl-CoA <=> trans-Hexadec-2-enoyl-CoA + H2O (R04738, EC 4.2.1.17). Catalysed by enoyl-CoA hydratase: GY4MC1_1489; enoyl-CoA hydratase: GY4MC1_0879.
Step 3: (S)-3-Hydroxyhexadecanoyl-CoA <=> 3-Oxopalmitoyl-CoA. (S)-3-Hydroxyhexadecanoyl-CoA + NAD+ <=> 3-Oxopalmitoyl-CoA + NADH + H+ (R04737, EC 1.1.1.35). Catalysed by 3-hydroxyacyl-CoA dehydrogenase: GY4MC1_0494.
Step 4: 3-Oxopalmitoyl-CoA <=> Tetradecanoyl-CoA + Acetyl-CoA. Tetradecanoyl-CoA + Acetyl-CoA <=> CoA + 3-Oxopalmitoyl-CoA (R03991, EC 2.3.1.16). Catalysed by acetyl-CoA acyltransferase: GY4MC1_0495, GY4MC1_2553.
Step 5: Tetradecanoyl-CoA <=> trans-Tetradec-2-enoyl-CoA. Tetradecanoyl-CoA + FAD <=> trans-Tetradec-2-enoyl-CoA + FADH2 (R03990, EC 1.3.8.7). Catalysed by acyl-CoA dehydrogenase: GY4MC1_2557, GY4MC1_2869.
Step 6: trans-Tetradec-2-enoyl-CoA <=> (S)-3-Hydroxytetradecanoyl-CoA. (S)-3-Hydroxytetradecanoyl-CoA <=> trans-Tetradec-2-enoyl-CoA + H2O (R04740, EC 4.2.1.17). Catalysed by enoyl-CoA hydratase: GY4MC1_1489; enoyl-CoA hydratase: GY4MC1_0879.
Step 7: (S)-3-Hydroxytetradecanoyl-CoA <=> 3-Oxotetradecanoyl-CoA. (S)-3-Hydroxytetradecanoyl-CoA + NAD+ <=> 3-Oxotetradecanoyl-CoA + NADH (R04739, EC 1.1.1.35). Catalysed by 3-hydroxyacyl-CoA dehydrogenase: GY4MC1_0494.
Step 8: 3-Oxotetradecanoyl-CoA <=> Lauroyl-CoA + Acetyl-CoA. Lauroyl-CoA + Acetyl-CoA <=> CoA + 3-Oxotetradecanoyl-CoA (R03858, EC 2.3.1.16). Catalysed by acetyl-CoA acyltransferase: GY4MC1_0495, GY4MC1_2553.
Step 9: Lauroyl-CoA <=> 2-trans-Dodecenoyl-CoA. Lauroyl-CoA + FAD <=> 2-trans-Dodecenoyl-CoA + FADH2 (R03857, EC 1.3.8.7). Catalysed by acyl-CoA dehydrogenase: GY4MC1_2557, GY4MC1_2869.
Step 10: 2-trans-Dodecenoyl-CoA <=> (S)-3-Hydroxydodecanoyl-CoA. (S)-3-Hydroxydodecanoyl-CoA <=> 2-trans-Dodecenoyl-CoA + H2O (R04170, EC 4.2.1.17). Catalysed by enoyl-CoA hydratase: GY4MC1_1489; enoyl-CoA hydratase: GY4MC1_0879.
Step 11: (S)-3-Hydroxydodecanoyl-CoA <=> 3-Oxododecanoyl-CoA. (S)-3-Hydroxydodecanoyl-CoA + NAD+ <=> 3-Oxododecanoyl-CoA + NADH + H+ (R04741, EC 1.1.1.35). Catalysed by 3-hydroxyacyl-CoA dehydrogenase: GY4MC1_0494.
Step 12: 3-Oxododecanoyl-CoA <=> Decanoyl-CoA + Acetyl-CoA. Decanoyl-CoA + Acetyl-CoA <=> CoA + 3-Oxododecanoyl-CoA (R04742, EC 2.3.1.16). Catalysed by acetyl-CoA acyltransferase: GY4MC1_0495, GY4MC1_2553.
Step 13: Decanoyl-CoA <=> trans-Dec-2-enoyl-CoA. Decanoyl-CoA + FAD <=> trans-Dec-2-enoyl-CoA + FADH2 (R04754, EC 1.3.8.7). Catalysed by acyl-CoA dehydrogenase: GY4MC1_2557, GY4MC1_2869.
Step 14: trans-Dec-2-enoyl-CoA <=> (S)-Hydroxydecanoyl-CoA. (S)-Hydroxydecanoyl-CoA <=> trans-Dec-2-enoyl-CoA + H2O (R04744, EC 4.2.1.17). Catalysed by enoyl-CoA hydratase: GY4MC1_1489; enoyl-CoA hydratase: GY4MC1_0879.
Step 15: (S)-Hydroxydecanoyl-CoA <=> 3-Oxodecanoyl-CoA. (S)-Hydroxydecanoyl-CoA + NAD+ <=> 3-Oxodecanoyl-CoA + NADH + H+ (R04743, EC 1.1.1.35). Catalysed by 3-hydroxyacyl-CoA dehydrogenase: GY4MC1_0494.
Step 16: 3-Oxodecanoyl-CoA <=> Octanoyl-CoA + Acetyl-CoA. Octanoyl-CoA + Acetyl-CoA <=> CoA + 3-Oxodecanoyl-CoA (R03778, EC 2.3.1.16). Catalysed by acetyl-CoA acyltransferase: GY4MC1_0495, GY4MC1_2553.
Step 17: Octanoyl-CoA <=> trans-Oct-2-enoyl-CoA. Octanoyl-CoA + FAD <=> trans-Oct-2-enoyl-CoA + FADH2 (R03777, EC 1.3.8.7). Catalysed by acyl-CoA dehydrogenase: GY4MC1_2557, GY4MC1_2869.
Step 18: trans-Oct-2-enoyl-CoA <=> (S)-3-Hydroxyoctanoyl-CoA. (S)-3-Hydroxyoctanoyl-CoA <=> trans-Oct-2-enoyl-CoA + H2O (R04746, EC 4.2.1.17). Catalysed by enoyl-CoA hydratase: GY4MC1_1489; enoyl-CoA hydratase: GY4MC1_0879.
Step 19: (S)-3-Hydroxyoctanoyl-CoA <=> 3-Oxooctanoyl-CoA. (S)-3-Hydroxyoctanoyl-CoA + NAD+ <=> 3-Oxooctanoyl-CoA + NADH + H+ (R04745, EC 1.1.1.35). Catalysed by 3-hydroxyacyl-CoA dehydrogenase: GY4MC1_0494.
Step 20: 3-Oxooctanoyl-CoA <=> Hexanoyl-CoA + Acetyl-CoA. Hexanoyl-CoA + Acetyl-CoA <=> CoA + 3-Oxooctanoyl-CoA (R04747, EC 2.3.1.16). Catalysed by acetyl-CoA acyltransferase: GY4MC1_0495, GY4MC1_2553.
Step 21: Hexanoyl-CoA <=> trans-Hex-2-enoyl-CoA. Hexanoyl-CoA + FAD <=> trans-Hex-2-enoyl-CoA + FADH2 (R04751, EC 1.3.8.1, 1.3.8.7). Catalysed by butyryl-CoA dehydrogenase: GY4MC1_3736; acyl-CoA dehydrogenase: GY4MC1_2557, GY4MC1_2869.
Step 22: trans-Hex-2-enoyl-CoA <=> (S)-Hydroxyhexanoyl-CoA. (S)-Hydroxyhexanoyl-CoA <=> trans-Hex-2-enoyl-CoA + H2O (R04749, EC 4.2.1.17). Catalysed by enoyl-CoA hydratase: GY4MC1_1489.
Step 23: (S)-Hydroxyhexanoyl-CoA <=> 3-Oxohexanoyl-CoA. (S)-Hydroxyhexanoyl-CoA + NAD+ <=> 3-Oxohexanoyl-CoA + NADH + H+ (R04748, EC 1.1.1.35). Catalysed by 3-hydroxyacyl-CoA dehydrogenase: GY4MC1_0494.
Step 24: 3-Oxohexanoyl-CoA <=> Butanoyl-CoA + Acetyl-CoA. Acetyl-CoA + Butanoyl-CoA <=> CoA + 3-Oxohexanoyl-CoA (R01177, EC 2.3.1.16, 2.3.1.9). Catalysed by acetyl-CoA C-acetyltransferase: GY4MC1_2258, GY4MC1_3739; acetyl-CoA acyltransferase: GY4MC1_0495, GY4MC1_2553.
Step 25: Butanoyl-CoA <=> Crotonoyl-CoA. Butanoyl-CoA + FAD <=> FADH2 + Crotonoyl-CoA (R01175, EC 1.3.8.1, 1.3.8.7). Catalysed by butyryl-CoA dehydrogenase: GY4MC1_3736; acyl-CoA dehydrogenase: GY4MC1_2557, GY4MC1_2869.
Step 26: Crotonoyl-CoA <=> (S)-3-Hydroxybutanoyl-CoA. (S)-3-Hydroxybutanoyl-CoA <=> Crotonoyl-CoA + H2O (R03026, EC 4.2.1.150, 4.2.1.17). Catalysed by enoyl-CoA hydratase: GY4MC1_1489; short-chain-enoyl-CoA hydratase: GY4MC1_1494, GY4MC1_1703; enoyl-CoA hydratase: GY4MC1_0879.
Step 27: (S)-3-Hydroxybutanoyl-CoA <=> Acetoacetyl-CoA. (S)-3-Hydroxybutanoyl-CoA + NAD+ <=> Acetoacetyl-CoA + NADH + H+ (R01975, EC 1.1.1.35). Catalysed by 3-hydroxyacyl-CoA dehydrogenase: GY4MC1_0494.
Step 28: Acetoacetyl-CoA <=> Acetyl-CoA. 2 Acetyl-CoA <=> CoA + Acetoacetyl-CoA (R00238, EC 2.3.1.16, 2.3.1.9). Catalysed by acetyl-CoA C-acetyltransferase: GY4MC1_2258, GY4MC1_3739; acetyl-CoA acyltransferase: GY4MC1_0495, GY4MC1_2553.

## Catechol meta-cleavage, catechol => acetyl-CoA / 4-methylcatechol => propanoyl-CoA (module M00569, complete in this genome)
Step 1: Catechol <=> 2-Hydroxymuconate semialdehyde. Catechol + Oxygen <=> 2-Hydroxymuconate semialdehyde (R00816, EC 1.13.11.2). Catalysed by catechol 2,3-dioxygenase: GY4MC1_1592; catechol 2,3-dioxygenase: GY4MC1_3207.
Step 2: 2-Hydroxymuconate semialdehyde <=> 2-Hydroxymuconate. 2-Hydroxymuconate semialdehyde + NAD+ + H2O <=> 2-Hydroxymuconate + NADH + H+ (R02762, EC 1.2.1.85). Catalysed by aminomuconate-semialdehyde/2-hydroxymuconate-6-semialdehyde dehydrogenase: GY4MC1_1599.
Step 3: 2-Hydroxymuconate <=> gamma-Oxalocrotonate (R03966, EC 5.3.2.6). Catalysed by 4-oxalocrotonate tautomerase: GY4MC1_1598, GY4MC1_3750.
Step 4: gamma-Oxalocrotonate <=> 2-Hydroxy-2,4-pentadienoate. gamma-Oxalocrotonate <=> 2-Hydroxy-2,4-pentadienoate + CO2 (R02602, EC 4.1.1.77). Catalysed by 2-oxo-3-hexenedioate decarboxylase: GY4MC1_1597.
* Alternative to steps 2-4: 2-Hydroxymuconate semialdehyde <=> 2-Hydroxy-2,4-pentadienoate. 2-Hydroxy-2,4-pentadienoate + Formate <=> 2-Hydroxymuconate semialdehyde + H2O (R02604, EC 3.7.1.9). Catalysed by 2-hydroxymuconate-semialdehyde hydrolase: GY4MC1_1593.
Step 5: 2-Hydroxy-2,4-pentadienoate <=> 4-Hydroxy-2-oxopentanoate. 2-Hydroxy-2,4-pentadienoate + H2O <=> 4-Hydroxy-2-oxopentanoate (R02601, EC 4.2.1.80). Catalysed by 2-keto-4-pentenoate hydratase: GY4MC1_1594.
Step 6: 4-Hydroxy-2-oxopentanoate <=> Pyruvate + Acetaldehyde. Acetaldehyde + Pyruvate <=> 4-Hydroxy-2-oxopentanoate (R00750, EC 4.1.3.39). Catalysed by 4-hydroxy 2-oxovalerate aldolase: GY4MC1_1596.
Step 7: Acetaldehyde <=> Acetyl-CoA. Acetaldehyde + CoA + NAD+ <=> Acetyl-CoA + NADH + H+ (R00228, EC 1.2.1.10). Catalysed by acetaldehyde dehydrogenase (acetylating): GY4MC1_3213; acetaldehyde dehydrogenase / alcohol dehydrogenase: GY4MC1_3793; acetaldehyde dehydrogenase: GY4MC1_1595, GY4MC1_1883.
Step 8: New starting compound: 4-Methylcatechol <=> 2-Hydroxy-5-methyl-cis,cis-muconic semialdehyde. 4-Methylcatechol + Oxygen <=> 2-Hydroxy-5-methyl-cis,cis-muconic semialdehyde (R05295, EC 1.13.11.2). Catalysed by catechol 2,3-dioxygenase: GY4MC1_1592; catechol 2,3-dioxygenase: GY4MC1_3207.
Step 9: 2-Hydroxy-5-methyl-cis,cis-muconic semialdehyde <=> 2-Hydroxy-5-methyl-cis,cis-muconate. 2-Hydroxy-5-methyl-cis,cis-muconic semialdehyde + NAD+ + H2O <=> 2-Hydroxy-5-methyl-cis,cis-muconate + NADH + H+ (R05353, EC 1.2.1.85). Catalysed by aminomuconate-semialdehyde/2-hydroxymuconate-6-semialdehyde dehydrogenase: GY4MC1_1599.
Step 10: 2-Hydroxy-5-methyl-cis,cis-muconate <=> 2-Oxo-5-methyl-cis-muconate (R05389, EC 5.3.2.6). Catalysed by 4-oxalocrotonate tautomerase: GY4MC1_1598, GY4MC1_3750.
Step 11: 2-Oxo-5-methyl-cis-muconate <=> 2-Hydroxy-cis-hex-2,4-dienoate. 2-Oxo-5-methyl-cis-muconate <=> 2-Hydroxy-cis-hex-2,4-dienoate + CO2 (R05374, EC 4.1.1.77). Catalysed by 2-oxo-3-hexenedioate decarboxylase: GY4MC1_1597.
* Alternative to steps 9-11: 2-Hydroxy-5-methyl-cis,cis-muconic semialdehyde <=> 2-Hydroxy-cis-hex-2,4-dienoate. 2-Hydroxy-5-methyl-cis,cis-muconic semialdehyde + H2O <=> Formate + 2-Hydroxy-cis-hex-2,4-dienoate (R05865, EC 3.7.1.9). Catalysed by 2-hydroxymuconate-semialdehyde hydrolase: GY4MC1_1593.
Step 12: 2-Hydroxy-cis-hex-2,4-dienoate <=> 4-Hydroxy-2-oxohexanoic acid. Reaction R05864.
Step 13: 4-Hydroxy-2-oxohexanoic acid <=> Pyruvate + Propanal. Reaction R05298.
Step 14: Propanal <=> Propanoyl-CoA. Propanal + NAD+ + CoA <=> Propanoyl-CoA + NADH + H+ (R09097, EC 1.2.1.87). Catalysed by propionaldehyde dehydrogenase: GY4MC1_1873.

## Tetrahydrofolate biosynthesis, GTP => THF (module M00126, complete in this genome)
Step 1: GTP <=> Formamidopyrimidine nucleoside triphosphate. GTP + H2O <=> Formamidopyrimidine nucleoside triphosphate (R00428, EC 3.5.4.16). Catalysed by GTP cyclohydrolase IA: GY4MC1_1346.
Step 2: Formamidopyrimidine nucleoside triphosphate <=> 2,5-Diaminopyrimidine nucleoside triphosphate. Formamidopyrimidine nucleoside triphosphate + H2O <=> 2,5-Diaminopyrimidine nucleoside triphosphate + Formate (R05046, EC 3.5.4.16). Catalysed by GTP cyclohydrolase IA: GY4MC1_1346.
Step 3: 2,5-Diaminopyrimidine nucleoside triphosphate <=> 2,5-Diamino-6-(5'-triphosphoryl-3',4'-trihydroxy-2'-oxopentyl)-amino-4-oxopyrimidine (R05048, EC 3.5.4.16). Catalysed by GTP cyclohydrolase IA: GY4MC1_1346.
Step 4: 2,5-Diamino-6-(5'-triphosphoryl-3',4'-trihydroxy-2'-oxopentyl)-amino-4-oxopyrimidine <=> 7,8-Dihydroneopterin 3'-triphosphate. 7,8-Dihydroneopterin 3'-triphosphate + H2O <=> 2,5-Diamino-6-(5'-triphosphoryl-3',4'-trihydroxy-2'-oxopentyl)-amino-4-oxopyrimidine (R04639, EC 3.5.4.16). Catalysed by GTP cyclohydrolase IA: GY4MC1_1346.
Step 5: 7,8-Dihydroneopterin 3'-triphosphate <=> Dihydroneopterin phosphate. Reaction R04638.
Step 6: Dihydroneopterin phosphate <=> 7,8-Dihydroneopterin. Reaction R04621.
* Alternative to steps 5-6: 7,8-Dihydroneopterin 3'-triphosphate <=> 7,8-Dihydroneopterin. 7,8-Dihydroneopterin 3'-triphosphate + 3 H2O <=> 7,8-Dihydroneopterin + 3 Orthophosphate (R04620, EC 3.1.3.1). Catalysed by alkaline phosphatase: GY4MC1_2230.
Step 7: 7,8-Dihydroneopterin <=> 6-(Hydroxymethyl)-7,8-dihydropterin. 7,8-Dihydroneopterin <=> Glycolaldehyde + 6-(Hydroxymethyl)-7,8-dihydropterin (R03504, EC 4.1.2.25). Catalysed by 7,8-dihydroneopterin aldolase/epimerase/oxygenase: GY4MC1_0074.
Step 8: 6-(Hydroxymethyl)-7,8-dihydropterin <=> 6-Hydroxymethyl-7,8-dihydropterin diphosphate. ATP + 6-(Hydroxymethyl)-7,8-dihydropterin <=> AMP + 6-Hydroxymethyl-7,8-dihydropterin diphosphate (R03503, EC 2.7.6.3). Catalysed by 2-amino-4-hydroxy-6-hydroxymethyldihydropteridine diphosphokinase: GY4MC1_0075.
Step 9: From the product of step 7: 6-(Hydroxymethyl)-7,8-dihydropterin <=> Dihydropteroate. 6-(Hydroxymethyl)-7,8-dihydropterin + 4-Aminobenzoate <=> Dihydropteroate + H2O (R03066, EC 2.5.1.15). Catalysed by dihydropteroate synthase: GY4MC1_0073.
Step 10: From the product of step 8: 6-Hydroxymethyl-7,8-dihydropterin diphosphate <=> Dihydropteroate. 6-Hydroxymethyl-7,8-dihydropterin diphosphate + 4-Aminobenzoate <=> Diphosphate + Dihydropteroate (R03067, EC 2.5.1.15). Catalysed by dihydropteroate synthase: GY4MC1_0073.
Step 11: Dihydropteroate <=> Dihydrofolate. ATP + Dihydropteroate + L-Glutamate <=> ADP + Orthophosphate + Dihydrofolate (R02237, EC 6.3.2.12, 6.3.2.17). Catalysed by dihydrofolate synthase / folylpolyglutamate synthase: GY4MC1_0933.
Step 12: Dihydrofolate <=> Tetrahydrofolate. Tetrahydrofolate + NAD+ <=> Dihydrofolate + NADH + H+ (R00936, EC 1.5.1.3). Catalysed by dihydrofolate reductase: GY4MC1_2042. Alternatively: Tetrahydrofolate + NADP+ <=> Dihydrofolate + NADPH + H+ (R00939, EC 1.5.1.3). Catalysed by dihydrofolate reductase: GY4MC1_2042.

## Valine/isoleucine biosynthesis, pyruvate => valine / 2-oxobutanoate => isoleucine (module M00019, complete in this genome)
Step 1: Pyruvate <=> (S)-2-Acetolactate. (S)-2-Acetolactate + CO2 <=> 2 Pyruvate (R00226, EC 2.2.1.6). Catalysed by acetolactate synthase I/II/III large subunit: GY4MC1_0909, GY4MC1_3404; acetolactate synthase I/III small subunit: GY4MC1_0910.
Step 2: (S)-2-Acetolactate <=> 3-Hydroxy-3-methyl-2-oxobutanoic acid (R05071, EC 1.1.1.86). Catalysed by ketol-acid reductoisomerase: GY4MC1_0911.
Step 3: 3-Hydroxy-3-methyl-2-oxobutanoic acid => (R)-2,3-Dihydroxy-3-methylbutanoate. (R)-2,3-Dihydroxy-3-methylbutanoate + NADP+ <=> 3-Hydroxy-3-methyl-2-oxobutanoic acid + NADPH + H+ (R04440, EC 1.1.1.86). Catalysed by ketol-acid reductoisomerase: GY4MC1_0911.
* Alternative to steps 2-3: (S)-2-Acetolactate => (R)-2,3-Dihydroxy-3-methylbutanoate. (R)-2,3-Dihydroxy-3-methylbutanoate + NADP+ <=> (S)-2-Acetolactate + NADPH + H+ (R04439, EC 1.1.1.86). Catalysed by ketol-acid reductoisomerase: GY4MC1_0911.
Step 4: (R)-2,3-Dihydroxy-3-methylbutanoate <=> 3-Methyl-2-oxobutanoic acid. (R)-2,3-Dihydroxy-3-methylbutanoate <=> 3-Methyl-2-oxobutanoic acid + H2O (R04441, EC 4.2.1.9). Catalysed by dihydroxy-acid dehydratase: GY4MC1_1462.
Step 5: 3-Methyl-2-oxobutanoic acid <=> L-Valine. L-Valine + 2-Oxoglutarate <=> 3-Methyl-2-oxobutanoic acid + L-Glutamate (R01214, EC 2.6.1.42). Catalysed by branched-chain amino acid aminotransferase: GY4MC1_0908.
Step 6: New starting compound: 2-Oxobutanoate <=> (S)-2-Aceto-2-hydroxybutanoate. Pyruvate + 2-Oxobutanoate <=> (S)-2-Aceto-2-hydroxybutanoate + CO2 (R08648, EC 2.2.1.6). Catalysed by acetolactate synthase I/II/III large subunit: GY4MC1_0909, GY4MC1_3404; acetolactate synthase I/III small subunit: GY4MC1_0910.
Step 7: (S)-2-Aceto-2-hydroxybutanoate <=> (R)-3-Hydroxy-3-methyl-2-oxopentanoate (R05069, EC 1.1.1.86). Catalysed by ketol-acid reductoisomerase: GY4MC1_0911.
Step 8: (R)-3-Hydroxy-3-methyl-2-oxopentanoate => (R)-2,3-Dihydroxy-3-methylpentanoate. (R)-2,3-Dihydroxy-3-methylpentanoate + NADP+ <=> (R)-3-Hydroxy-3-methyl-2-oxopentanoate + NADPH + H+ (R05068, EC 1.1.1.86). Catalysed by ketol-acid reductoisomerase: GY4MC1_0911.
Step 9: (R)-2,3-Dihydroxy-3-methylpentanoate <=> (S)-3-Methyl-2-oxopentanoic acid. (R)-2,3-Dihydroxy-3-methylpentanoate <=> (S)-3-Methyl-2-oxopentanoic acid + H2O (R05070, EC 4.2.1.9). Catalysed by dihydroxy-acid dehydratase: GY4MC1_1462.
Step 10: (S)-3-Methyl-2-oxopentanoic acid <=> L-Isoleucine. L-Isoleucine + 2-Oxoglutarate <=> (S)-3-Methyl-2-oxopentanoic acid + L-Glutamate (R02199, EC 2.6.1.42). Catalysed by branched-chain amino acid aminotransferase: GY4MC1_0908.

## De novo purine biosynthesis, PRPP + glutamine => IMP (module M00048, complete in this genome)
Step 1: 5-Phospho-alpha-D-ribose 1-diphosphate + L-Glutamine <=> 5-Phosphoribosylamine. 5-Phosphoribosylamine + Diphosphate + L-Glutamate <=> L-Glutamine + 5-Phospho-alpha-D-ribose 1-diphosphate + H2O (R01072, EC 2.4.2.14). Catalysed by amidophosphoribosyltransferase: GY4MC1_3536.
Step 2: 5-Phosphoribosylamine <=> 5'-Phosphoribosylglycinamide. ATP + 5-Phosphoribosylamine + Glycine <=> ADP + Orthophosphate + 5'-Phosphoribosylglycinamide (R04144, EC 6.3.4.13). Catalysed by phosphoribosylamine---glycine ligase: GY4MC1_3532.
Step 3: 5'-Phosphoribosylglycinamide <=> 5'-Phosphoribosyl-N-formylglycinamide. 10-Formyltetrahydrofolate + 5'-Phosphoribosylglycinamide <=> Tetrahydrofolate + 5'-Phosphoribosyl-N-formylglycinamide (R04325, EC 2.1.2.2). Catalysed by phosphoribosylglycinamide formyltransferase 1: GY4MC1_3534.
Step 4: 5'-Phosphoribosyl-N-formylglycinamide <=> 2-(Formamido)-N1-(5'-phosphoribosyl)acetamidine. ATP + 5'-Phosphoribosyl-N-formylglycinamide + L-Glutamine + H2O <=> ADP + Orthophosphate + 2-(Formamido)-N1-(5'-phosphoribosyl)acetamidine + L-Glutamate (R04463, EC 6.3.5.3). Catalysed by phosphoribosylformylglycinamidine synthase subunit PurS: GY4MC1_3539; phosphoribosylformylglycinamidine synthase subunit PurQ / glutaminase: GY4MC1_3538; phosphoribosylformylglycinamidine synthase subunit PurL: GY4MC1_3537.
Step 5: 2-(Formamido)-N1-(5'-phosphoribosyl)acetamidine <=> Aminoimidazole ribotide. ATP + 2-(Formamido)-N1-(5'-phosphoribosyl)acetamidine <=> ADP + Orthophosphate + Aminoimidazole ribotide (R04208, EC 6.3.3.1). Catalysed by phosphoribosylformylglycinamidine cyclo-ligase: GY4MC1_3535.
Step 6: Aminoimidazole ribotide <=> 5-Carboxyamino-1-(5-phospho-D-ribosyl)imidazole. ATP + Aminoimidazole ribotide + HCO3- <=> ADP + Orthophosphate + 5-Carboxyamino-1-(5-phospho-D-ribosyl)imidazole (R07404, EC 6.3.4.18). Catalysed by 5-(carboxyamino)imidazole ribonucleotide synthase: GY4MC1_3542.
Step 7: 5-Carboxyamino-1-(5-phospho-D-ribosyl)imidazole <=> 1-(5-Phospho-D-ribosyl)-5-amino-4-imidazolecarboxylate (R07405, EC 5.4.99.18). Catalysed by 5-(carboxyamino)imidazole ribonucleotide mutase: GY4MC1_3543.
Step 8: 1-(5-Phospho-D-ribosyl)-5-amino-4-imidazolecarboxylate <=> 1-(5'-Phosphoribosyl)-5-amino-4-(N-succinocarboxamide)-imidazole. ATP + 1-(5-Phospho-D-ribosyl)-5-amino-4-imidazolecarboxylate + L-Aspartate <=> ADP + Orthophosphate + 1-(5'-Phosphoribosyl)-5-amino-4-(N-succinocarboxamide)-imidazole (R04591, EC 6.3.2.6). Catalysed by phosphoribosylaminoimidazole-succinocarboxamide synthase: GY4MC1_3540.
Step 9: 1-(5'-Phosphoribosyl)-5-amino-4-(N-succinocarboxamide)-imidazole <=> 1-(5'-Phosphoribosyl)-5-amino-4-imidazolecarboxamide. 1-(5'-Phosphoribosyl)-5-amino-4-(N-succinocarboxamide)-imidazole <=> Fumarate + 1-(5'-Phosphoribosyl)-5-amino-4-imidazolecarboxamide (R04559, EC 4.3.2.2). Catalysed by adenylosuccinate lyase: GY4MC1_3541.
Step 10: 1-(5'-Phosphoribosyl)-5-amino-4-imidazolecarboxamide <=> 1-(5'-Phosphoribosyl)-5-formamido-4-imidazolecarboxamide. 10-Formyltetrahydrofolate + 1-(5'-Phosphoribosyl)-5-amino-4-imidazolecarboxamide <=> Tetrahydrofolate + 1-(5'-Phosphoribosyl)-5-formamido-4-imidazolecarboxamide (R04560, EC 2.1.2.3). Catalysed by phosphoribosylaminoimidazolecarboxamide formyltransferase / IMP cyclohydrolase: GY4MC1_3533.
Step 11: 1-(5'-Phosphoribosyl)-5-formamido-4-imidazolecarboxamide <=> IMP. IMP + H2O <=> 1-(5'-Phosphoribosyl)-5-formamido-4-imidazolecarboxamide (R01127, EC 3.5.4.10). Catalysed by phosphoribosylaminoimidazolecarboxamide formyltransferase / IMP cyclohydrolase: GY4MC1_3533.

## Methionine salvage pathway (module M00034, complete in this genome)
Step 1: L-Methionine <=> S-Adenosyl-L-methionine. Orthophosphate + Diphosphate + S-Adenosyl-L-methionine <=> ATP + L-Methionine + H2O (R00177, EC 2.5.1.6). Catalysed by S-adenosylmethionine synthetase: GY4MC1_0744.
Step 2: S-Adenosyl-L-methionine <=> S-Adenosylmethioninamine. S-Adenosyl-L-methionine + H+ <=> S-Adenosylmethioninamine + CO2 (R00178, EC 4.1.1.50). Catalysed by S-adenosylmethionine decarboxylase: GY4MC1_0842.
Step 3: S-Adenosylmethioninamine <=> 5'-Methylthioadenosine. S-Adenosylmethioninamine + Putrescine <=> 5'-Methylthioadenosine + Spermidine (R01920, EC 2.5.1.16). Catalysed by spermidine synthase: GY4MC1_1961, GY4MC1_3746.
Step 4: 5'-Methylthioadenosine <=> 5-Methylthio-D-ribose. 5'-Methylthioadenosine + H2O <=> Adenine + 5-Methylthio-D-ribose (R01401, EC 3.2.2.9). Catalysed by adenosylhomocysteine nucleosidase: GY4MC1_1025.
